One subsystem of bin49.mdl (vicru93/Community-scale-metabolic-modelling-in-AD), a genome-scale metabolic model of an organism or community that the file does not name: 3 reactions.
The model file names no subsystems; reactions are grouped by the subsystem or pathway that their identifiers have in BiGG, VMH, KEGG or MetaCyc, so a group may be only a fragment of its pathway.

- 2 H+ + Carbamate → CO2 + NH3 in the cytosol. carbamate hydro-lyase (EC 4.2.1.104, 3.5.1.110), no gene assigned.
- H2O + CO2 → H+ + H2CO3 in the cytosol. carbonate hydro-lyase (carbon-dioxide-forming) (EC 4.2.1.1), no gene assigned.
- 2 H+ + Nitrite + 3 Ubiquinol-8 → 2 H2O + NH3 + 3 Ubiquinone-8 in the cytosol. nitrite Reductase (Ubiquinole-8, periplasm), no gene assigned.

Subsystem: Nitrogen metabolism